A KEGG organism pathway
Organism: Elizabethkingia sp. JS20170427COW (Prokaryotes > Bacteria > Bacteroidota > Elizabethkingia)
Projected from a reference pathway through KEGG orthologs, so not all of it need apply to this organism.

Reaction sequence 1 (genes listed for only part of it):
Step 1: UDP-N-acetyl-alpha-D-glucosamine => UDP-3-O-(3-hydroxytetradecanoyl)-N-acetylglucosamine. (3R)-3-Hydroxytetradecanoyl-[acyl-carrier protein] + UDP-N-acetyl-alpha-D-glucosamine <=> Acyl-carrier protein + UDP-3-O-(3-hydroxytetradecanoyl)-N-acetylglucosamine (R04567, EC 2.3.1.129). Catalysed by UDP-N-acetylglucosamine acyltransferase: lpxA (FGE20_00275).
Step 2: UDP-3-O-(3-hydroxytetradecanoyl)-N-acetylglucosamine => UDP-3-O-(3-hydroxytetradecanoyl)-D-glucosamine. UDP-3-O-(3-hydroxytetradecanoyl)-N-acetylglucosamine + H2O <=> UDP-3-O-(3-hydroxytetradecanoyl)-D-glucosamine + Acetate (R04587, EC 3.5.1.108). Catalysed by UDP-3-O-[3-hydroxymyristoyl] N-acetylglucosamine deacetylase / 3-hydroxyacyl-[acyl-carrier-protein] dehydratase: FGE20_00280.
Step 3: UDP-3-O-(3-hydroxytetradecanoyl)-D-glucosamine => UDP-2,3-bis(3-hydroxytetradecanoyl)glucosamine. UDP-3-O-(3-hydroxytetradecanoyl)-D-glucosamine + (3R)-3-Hydroxytetradecanoyl-[acyl-carrier protein] <=> UDP-2,3-bis(3-hydroxytetradecanoyl)glucosamine + Acyl-carrier protein (R04550, EC 2.3.1.191). Catalysed by UDP-3-O-[3-hydroxymyristoyl] glucosamine N-acyltransferase: FGE20_00265, lpxD (FGE20_00285).
Step 4: UDP-2,3-bis(3-hydroxytetradecanoyl)glucosamine => Lipid X. UDP-2,3-bis(3-hydroxytetradecanoyl)glucosamine + H2O <=> UMP + Lipid X (R04549, EC 3.6.1.54). Catalysed by UDP-2,3-diacylglucosamine hydrolase: FGE20_03020.
Step 5: UDP-2,3-bis(3-hydroxytetradecanoyl)glucosamine + Lipid X => Lipid A disaccharide. UDP-2,3-bis(3-hydroxytetradecanoyl)glucosamine + Lipid X <=> UDP + Lipid A disaccharide (R04606, EC 2.4.1.182). Catalysed by lipid-A-disaccharide synthase: FGE20_08395.
Step 6: Lipid A disaccharide => 2,3,2'3'-Tetrakis(3-hydroxytetradecanoyl)-D-glucosaminyl-1,6-beta-D-glucosamine 1,4'-bisphosphate. ATP + Lipid A disaccharide <=> ADP + 2,3,2'3'-Tetrakis(3-hydroxytetradecanoyl)-D-glucosaminyl-1,6-beta-D-glucosamine 1,4'-bisphosphate (R04657, EC 2.7.1.130). Catalysed by tetraacyldisaccharide 4'-kinase: lpxK (FGE20_03225).
Step 7: 2,3,2'3'-Tetrakis(3-hydroxytetradecanoyl)-D-glucosaminyl-1,6-beta-D-glucosamine 1,4'-bisphosphate => 3-Deoxy-D-manno-octulosonyl-lipid IV(A). 2,3,2'3'-Tetrakis(3-hydroxytetradecanoyl)-D-glucosaminyl-1,6-beta-D-glucosamine 1,4'-bisphosphate + CMP-3-deoxy-D-manno-octulosonate <=> 3-Deoxy-D-manno-octulosonyl-lipid IV(A) + CMP (R04658, EC 2.4.99.12). Catalysed by 3-deoxy-D-manno-octulosonic-acid transferase: FGE20_06395.
Step 8: 3-Deoxy-D-manno-octulosonyl-lipid IV(A) => KDO2-lipid IVA. 3-Deoxy-D-manno-octulosonyl-lipid IV(A) + CMP-3-deoxy-D-manno-octulosonate <=> KDO2-lipid IVA + CMP (R05074, EC 2.4.99.13). Catalysed by 3-deoxy-D-manno-octulosonic-acid transferase: FGE20_06395.
Step 9: KDO2-lipid IVA => Lauroyl-KDO2-lipid IV(A). Dodecanoyl-[acyl-carrier protein] + KDO2-lipid IVA <=> Lauroyl-KDO2-lipid IV(A) + Acyl-carrier protein (R05146, EC 2.3.1.241). Catalysed by Kdo2-lipid IVA lauroyltransferase/acyltransferase: FGE20_10295.
Step 10: Lauroyl-KDO2-lipid IV(A) => KDO2-lipid A. Reaction R05075. No gene is listed for this step.

Further reactions:
D-Arabinose 5-phosphate => 3-Deoxy-D-manno-octulosonate 8-phosphate. 3-Deoxy-D-manno-octulosonate 8-phosphate + Orthophosphate <=> Phosphoenolpyruvate + D-Arabinose 5-phosphate + H2O (R03254, EC 2.5.1.55). Catalysed by 2-dehydro-3-deoxyphosphooctonate aldolase (KDO 8-P synthase): kdsA (FGE20_01095).
3-Deoxy-D-manno-octulosonate 8-phosphate => 3-Deoxy-D-manno-octulosonate. 3-Deoxy-D-manno-octulosonate 8-phosphate + H2O <=> 3-Deoxy-D-manno-octulosonate + Orthophosphate (R03350, EC 3.1.3.45). Catalysed by 3-deoxy-D-manno-octulosonate 8-phosphate phosphatase (KDO 8-P phosphatase): FGE20_05080.
3-Deoxy-D-manno-octulosonate => CMP-3-deoxy-D-manno-octulosonate. CTP + 3-Deoxy-D-manno-octulosonate <=> Diphosphate + CMP-3-deoxy-D-manno-octulosonate (R03351, EC 2.7.7.38). Catalysed by 3-deoxy-manno-octulosonate cytidylyltransferase (CMP-KDO synthetase): kdsB (FGE20_01220).
Octadecanoyl-[acyl-carrier protein] + H. pylori KDO2-lipid IVA <=> Stearoyl-KDO2-lipid IVA + Acyl-carrier protein (R12193, EC 2.3.1.-). Catalysed by Kdo2-lipid IVA lauroyltransferase/acyltransferase: FGE20_10295.
D-Arabinose 5-phosphate <=> D-Ribulose 5-phosphate (R01530, EC 5.3.1.13). Catalysed by arabinose-5-phosphate isomerase: FGE20_11350.
3-Deoxy-D-manno-octulosonyl-lipid IV(A) + CMP-3-deoxy-D-manno-octulosonate <=> Di[3-deoxy-D-manno-octulosonyl]-lipid IV(A) + CMP (R06285, EC 2.4.99.13). Catalysed by 3-deoxy-D-manno-octulosonic-acid transferase: FGE20_06395.

The pathway described above: Lipopolysaccharide biosynthesis - Elizabethkingia sp. JS20170427COW
KEGG pathway elt00540
Class: Metabolism > Glycan biosynthesis and metabolism

Lipopolysaccharide (LPS) is the major component of the outer membrane of Gram-negative bacteria consisting of three domains: a hydrophobic anchor called lipid A, a non-repeating core oligosaccharide (OS) and a repetitive glycan polymer called O-antigen or O-polysaccharide (O-PS). The enzymes for the biosynthesis of lipid A are well conserved among Gram-negative bacterial species. The core OS connecting lipid A with O-antigen is divided into inner and outer parts. Five core types, K-12 and R1-R4, are identified in Escherichia coli, with the common inner part composed of Kdo (ketodeoxyoctulosonic acid) and Hep (heptose) residues and the outer part made of various sugar residues. O-antigen is the most variable part used for serotyping of pathogenic Escherichia coli, where about 170 types are known. All three domains are involved in toxicity, pathogenicity, antimicrobial resistance and other activities.
